modelPP_Insulin (edkerk/pcSecYeastSpecies): Reactions with no subsystem (part 47 of 115)
Organism: Komagataella phaffii GS115
18082 reactions and 849 genes.

9185. Mach_Ribosome_complex_formation
   PAS_chr3_1091_folding [cytoplasm] + PAS_chr1-4_0471_folding [cytoplasm] + PAS_chr4_0524_folding [cytoplasm] + PAS_chr1-4_0589_folding [cytoplasm] + PAS_chr1-3_0115_folding [cytoplasm] + PAS_chr4_0246_folding [cytoplasm] + PAS_chr3_0762_folding [cytoplasm] + PAS_FragD_0014_folding [cytoplasm] + PAS_chr4_0094_folding [cytoplasm] + PAS_chr4_0211_folding [cytoplasm] + PAS_chr1-1_0439_folding [cytoplasm] + PAS_chr1-4_0422_folding [cytoplasm] + PAS_FragD_0013_folding [cytoplasm] + PAS_chr2-1_0584_folding [cytoplasm] + PAS_chr3_1200_folding [cytoplasm] + PAS_chr4_0456_folding [cytoplasm] + PAS_chr2-1_0481_folding [nucleus] + PAS_chr1-4_0491_folding [cytoplasm] + PAS_chr4_0414_folding [cytoplasm] + PAS_chr2-1_0779_folding [cytoplasm] + PAS_chr2-1_0783_folding [cytoplasm] + PAS_chr1-4_0353_folding [cytoplasm] + PAS_chr2-2_0257_folding [cytoplasm] + PAS_chr3_0596_folding [cytoplasm] + PAS_chr1-1_0076_folding [cytoplasm] + PAS_chr2-1_0482_folding [cytoplasm] + PAS_chr4_0348_folding [cytoplasm] + PAS_chr4_0292_folding [cytoplasm] + PAS_chr2-2_0326_folding [cytoplasm] + PAS_chr2-1_0362_folding [cytoplasm] + PAS_chr2-1_0634_folding [cytoplasm] + PAS_chr1-1_0283_folding [cytoplasm] + PAS_chr1-4_0235_folding [cytoplasm] + PAS_chr1-4_0504_folding [cytoplasm] + PAS_chr3_0290_folding [vacuolar membrane] + PAS_chr3_0722_folding [nucleus] + PAS_chr1-4_0063_folding [cytoplasm] + PAS_chr1-1_0183_folding [cytoplasm] + PAS_chr1-1_0219_folding [cytoplasm] + PAS_chr4_0107_folding [cytoplasm] + PAS_chr4_0139_folding [cytoplasm] + PAS_chr1-3_0034_folding [cytoplasm] + PAS_chr1-1_0345_folding [cytoplasm] + PAS_chr4_0131_folding [cytoplasm] + PAS_chr2-2_0229_folding [cytoplasm] + PAS_chr2-1_0022_folding [cytoplasm] + PAS_chr1-1_0216_folding [cytoplasm] + PAS_chr1-1_0382_folding [cytoplasm] + PAS_chr1-1_0236_folding [cytoplasm] + PAS_chr2-2_0054_folding [cytoplasm] + PAS_chr4_0669_folding [cytoplasm] + PAS_chr1-1_0189_folding [cytoplasm] + PAS_chr4_0413_folding [cytoplasm] + PAS_c131_0011_folding [cytoplasm] + PAS_chr2-1_0658_folding [cytoplasm] + PAS_chr4_0208_folding [cytoplasm] + PAS_chr2-2_0109_folding [cytoplasm] + PAS_chr1-4_0352_folding [cytoplasm] + PAS_chr3_0091_folding [cytoplasm] + PAS_chr3_0054_folding [cytoplasm] + PAS_chr1-4_0680_folding [cytoplasm] + PAS_chr4_0041_folding [cytoplasm] + PAS_chr1-3_0300_folding [cytoplasm] + PAS_chr2-1_0086_folding [cytoplasm] + PAS_chr4_0814_folding [cytoplasm] + PAS_chr4_0267_folding [cytoplasm] + AT250_GQ_6800282_folding [cytoplasm] + PAS_chr2-1_0728_folding [cytoplasm] + PAS_chr4_0374_folding [cytoplasm] + PAS_chr2-1_0087_folding [cytoplasm] + PAS_chr4_0180_folding [cytoplasm] + PAS_chr3_1057_folding [cytoplasm] + PAS_chr1-4_0275_folding [cytoplasm] + PAS_chr1-4_0239_folding [cytoplasm] + PAS_chr1-1_0302_folding [cytoplasm] + PAS_FragB_0036_folding [cytoplasm] + PAS_chr1-1_0337_folding [cytoplasm] + PAS_chr1-4_0412_folding [cytoplasm] + PAS_chr2-1_0483_folding [cytoplasm] + PAS_chr2-1_0486_folding [cytoplasm] + AT250_GQ_6804763_folding [cytoplasm] + PAS_chr3_0194_folding [cytoplasm] + PAS_chr3_0335_folding [cytoplasm] + PAS_chr1-3_0068_folding [cytoplasm] + PAS_chr4_0412_folding [cytoplasm] + PAS_chr4_0982_folding [cytoplasm] + PAS_chr1-4_0490_folding [cytoplasm] → Mach_Ribosome_complex [cytoplasm]

9186. PAS_chr2-1_0481 Misfolding
   PAS_chr2-1_0481_folding → PAS_chr2-1_0481_misfolding  (nucleus)

9187. PAS_chr2-1_0481 Misfolding
   PAS_chr2-1_0481_misfolding → PAS_chr2-1_0481_subunit  (nucleus)

9188. PAS_chr2-1_0592 folding into n
   PAS_chr2-1_0592_peptide → PAS_chr2-1_0592_folding  (nucleus)

9189. PAS_chr2-1_0592 Misfolding
   PAS_chr2-1_0592_folding → PAS_chr2-1_0592_misfolding  (nucleus)

9190. PAS_chr2-1_0592 Misfolding
   PAS_chr2-1_0592_misfolding → PAS_chr2-1_0592_subunit  (nucleus)

9191. PAS_chr2-1_0606 folding into n
   PAS_chr2-1_0606_peptide → PAS_chr2-1_0606_folding  (nucleus)

9192. PAS_chr2-1_0606 Misfolding
   PAS_chr2-1_0606_folding → PAS_chr2-1_0606_misfolding  (nucleus)

9193. PAS_chr2-1_0606 Misfolding
   PAS_chr2-1_0606_misfolding → PAS_chr2-1_0606_subunit  (nucleus)

9194. PAS_chr2-1_0655 folding into n
   PAS_chr2-1_0655_peptide → PAS_chr2-1_0655_folding  (nucleus)

9195. PAS_chr2-1_0655 Misfolding
   PAS_chr2-1_0655_folding → PAS_chr2-1_0655_misfolding  (nucleus)

9196. PAS_chr2-1_0655 Misfolding
   PAS_chr2-1_0655_misfolding → PAS_chr2-1_0655_subunit  (nucleus)

9197. PAS_chr2-1_0680 folding into n
   PAS_chr2-1_0680_peptide → PAS_chr2-1_0680_folding  (nucleus)

9198. PAS_chr2-1_0680 Misfolding
   PAS_chr2-1_0680_folding → PAS_chr2-1_0680_misfolding  (nucleus)

9199. PAS_chr2-1_0680 Misfolding
   PAS_chr2-1_0680_misfolding → PAS_chr2-1_0680_subunit  (nucleus)

9200. PAS_chr2-1_0709 folding into n
   PAS_chr2-1_0709_peptide → PAS_chr2-1_0709_folding  (nucleus)

9201. PAS_chr2-1_0709 Misfolding
   PAS_chr2-1_0709_folding → PAS_chr2-1_0709_misfolding  (nucleus)

9202. PAS_chr2-1_0709 Misfolding
   PAS_chr2-1_0709_misfolding → PAS_chr2-1_0709_subunit  (nucleus)

9203. PAS_chr2-1_0725 folding into n
   PAS_chr2-1_0725_peptide → PAS_chr2-1_0725_folding  (nucleus)

9204. PAS_chr2-1_0725 Misfolding
   PAS_chr2-1_0725_folding → PAS_chr2-1_0725_misfolding  (nucleus)

9205. PAS_chr2-1_0725 Misfolding
   PAS_chr2-1_0725_misfolding → PAS_chr2-1_0725_subunit  (nucleus)

9206. PAS_chr2-1_0781 folding into n
   PAS_chr2-1_0781_peptide → PAS_chr2-1_0781_folding  (nucleus)

9207. PAS_chr2-1_0781 Misfolding
   PAS_chr2-1_0781_folding → PAS_chr2-1_0781_misfolding  (nucleus)

9208. PAS_chr2-1_0781 Misfolding
   PAS_chr2-1_0781_misfolding → PAS_chr2-1_0781_subunit  (nucleus)

9209. PAS_chr2-1_0861 folding into n
   PAS_chr2-1_0861_peptide → PAS_chr2-1_0861_folding  (nucleus)

9210. PAS_chr2-1_0861 Misfolding
   PAS_chr2-1_0861_folding → PAS_chr2-1_0861_misfolding  (nucleus)

9211. PAS_chr2-1_0861 Misfolding
   PAS_chr2-1_0861_misfolding → PAS_chr2-1_0861_subunit  (nucleus)

9212. PAS_chr2-1_0863 folding into n
   PAS_chr2-1_0863_peptide → PAS_chr2-1_0863_folding  (nucleus)

9213. PAS_chr2-1_0863 Misfolding
   PAS_chr2-1_0863_folding → PAS_chr2-1_0863_misfolding  (nucleus)

9214. PAS_chr2-1_0863 Misfolding
   PAS_chr2-1_0863_misfolding → PAS_chr2-1_0863_subunit  (nucleus)

9215. PAS_chr2-2_0045 folding into n
   PAS_chr2-2_0045_peptide → PAS_chr2-2_0045_folding  (nucleus)

9216. PAS_chr2-2_0045 Misfolding
   PAS_chr2-2_0045_folding → PAS_chr2-2_0045_misfolding  (nucleus)

9217. PAS_chr2-2_0045 Misfolding
   PAS_chr2-2_0045_misfolding → PAS_chr2-2_0045_subunit  (nucleus)

9218. PAS_chr2-2_0055 folding into n
   PAS_chr2-2_0055_peptide → PAS_chr2-2_0055_folding  (nucleus)

9219. PAS_chr2-2_0055 Misfolding
   PAS_chr2-2_0055_folding → PAS_chr2-2_0055_misfolding  (nucleus)

9220. PAS_chr2-2_0055 Misfolding
   PAS_chr2-2_0055_misfolding → PAS_chr2-2_0055_subunit  (nucleus)

9221. PAS_chr2-2_0099 folding into n
   PAS_chr2-2_0099_peptide → PAS_chr2-2_0099_folding  (nucleus)

9222. PAS_chr2-2_0099 Misfolding
   PAS_chr2-2_0099_folding → PAS_chr2-2_0099_misfolding  (nucleus)

9223. PAS_chr2-2_0099 Misfolding
   PAS_chr2-2_0099_misfolding → PAS_chr2-2_0099_subunit  (nucleus)

9224. PAS_chr2-2_0129 folding into n
   PAS_chr2-2_0129_peptide → PAS_chr2-2_0129_folding  (nucleus)

9225. PAS_chr2-2_0129 Misfolding
   PAS_chr2-2_0129_folding → PAS_chr2-2_0129_misfolding  (nucleus)

9226. PAS_chr2-2_0129 Misfolding
   PAS_chr2-2_0129_misfolding → PAS_chr2-2_0129_subunit  (nucleus)

9227. PAS_chr2-2_0130 folding into n
   PAS_chr2-2_0130_peptide → PAS_chr2-2_0130_folding  (nucleus)

9228. PAS_chr2-2_0130 Misfolding
   PAS_chr2-2_0130_folding → PAS_chr2-2_0130_misfolding  (nucleus)

9229. PAS_chr2-2_0130 Misfolding
   PAS_chr2-2_0130_misfolding → PAS_chr2-2_0130_subunit  (nucleus)

9230. PAS_chr2-2_0196 folding into n
   PAS_chr2-2_0196_peptide → PAS_chr2-2_0196_folding  (nucleus)

9231. PAS_chr2-2_0196 Misfolding
   PAS_chr2-2_0196_folding → PAS_chr2-2_0196_misfolding  (nucleus)

9232. PAS_chr2-2_0196 Misfolding
   PAS_chr2-2_0196_misfolding → PAS_chr2-2_0196_subunit  (nucleus)

9233. PAS_chr2-2_0242 folding into n
   PAS_chr2-2_0242_peptide → PAS_chr2-2_0242_folding  (nucleus)

9234. PAS_chr2-2_0242 Misfolding
   PAS_chr2-2_0242_folding → PAS_chr2-2_0242_misfolding  (nucleus)

9235. PAS_chr2-2_0242 Misfolding
   PAS_chr2-2_0242_misfolding → PAS_chr2-2_0242_subunit  (nucleus)

9236. PAS_chr2-2_0379 folding into n
   PAS_chr2-2_0379_peptide → PAS_chr2-2_0379_folding  (nucleus)

9237. PAS_chr2-2_0379 Misfolding
   PAS_chr2-2_0379_folding → PAS_chr2-2_0379_misfolding  (nucleus)

9238. PAS_chr2-2_0379 Misfolding
   PAS_chr2-2_0379_misfolding → PAS_chr2-2_0379_subunit  (nucleus)

9239. PAS_chr3_0065 folding into n
   PAS_chr3_0065_peptide → PAS_chr3_0065_folding  (nucleus)

9240. PAS_chr3_0065 Misfolding
   PAS_chr3_0065_folding → PAS_chr3_0065_misfolding  (nucleus)

9241. PAS_chr3_0065 Misfolding
   PAS_chr3_0065_misfolding → PAS_chr3_0065_subunit  (nucleus)

9242. PAS_chr3_0094 folding into n
   PAS_chr3_0094_peptide → PAS_chr3_0094_folding  (nucleus)

9243. PAS_chr3_0094 Misfolding
   PAS_chr3_0094_folding → PAS_chr3_0094_misfolding  (nucleus)

9244. PAS_chr3_0094 Misfolding
   PAS_chr3_0094_misfolding → PAS_chr3_0094_subunit  (nucleus)

9245. PAS_chr3_0110 folding into n
   PAS_chr3_0110_peptide → PAS_chr3_0110_folding  (nucleus)

9246. PAS_chr3_0110 Misfolding
   PAS_chr3_0110_folding → PAS_chr3_0110_misfolding  (nucleus)

9247. PAS_chr3_0110 Misfolding
   PAS_chr3_0110_misfolding → PAS_chr3_0110_subunit  (nucleus)

9248. PAS_chr3_0131 folding into n
   PAS_chr3_0131_peptide → PAS_chr3_0131_folding  (nucleus)

9249. PAS_chr3_0131 Misfolding
   PAS_chr3_0131_folding → PAS_chr3_0131_misfolding  (nucleus)

9250. PAS_chr3_0131 Misfolding
   PAS_chr3_0131_misfolding → PAS_chr3_0131_subunit  (nucleus)

9251. PAS_chr3_0160 folding into n
   PAS_chr3_0160_peptide → PAS_chr3_0160_folding  (nucleus)

9252. PAS_chr3_0160 Misfolding
   PAS_chr3_0160_folding → PAS_chr3_0160_misfolding  (nucleus)

9253. PAS_chr3_0160 Misfolding
   PAS_chr3_0160_misfolding → PAS_chr3_0160_subunit  (nucleus)

9254. PAS_chr3_0207 folding into n
   PAS_chr3_0207_peptide → PAS_chr3_0207_folding  (nucleus)

9255. PAS_chr3_0207 Misfolding
   PAS_chr3_0207_folding → PAS_chr3_0207_misfolding  (nucleus)

9256. PAS_chr3_0207 Misfolding
   PAS_chr3_0207_misfolding → PAS_chr3_0207_subunit  (nucleus)

9257. PAS_chr3_0212 folding into n
   PAS_chr3_0212_peptide → PAS_chr3_0212_folding  (nucleus)

9258. PAS_chr3_0212 Misfolding
   PAS_chr3_0212_folding → PAS_chr3_0212_misfolding  (nucleus)

9259. PAS_chr3_0212 Misfolding
   PAS_chr3_0212_misfolding → PAS_chr3_0212_subunit  (nucleus)

9260. PAS_chr3_0240 folding into n
   PAS_chr3_0240_peptide → PAS_chr3_0240_folding  (nucleus)

9261. PAS_chr3_0240 Misfolding
   PAS_chr3_0240_folding → PAS_chr3_0240_misfolding  (nucleus)

9262. PAS_chr3_0240 Misfolding
   PAS_chr3_0240_misfolding → PAS_chr3_0240_subunit  (nucleus)

9263. PAS_chr3_0268 folding into n
   PAS_chr3_0268_peptide → PAS_chr3_0268_folding  (nucleus)

9264. PAS_chr3_0268 Misfolding
   PAS_chr3_0268_folding → PAS_chr3_0268_misfolding  (nucleus)

9265. PAS_chr3_0268 Misfolding
   PAS_chr3_0268_misfolding → PAS_chr3_0268_subunit  (nucleus)

9266. PAS_chr3_0290_degradation_misfolding_c
   PAS_chr3_0290_misfolding → PAS_chr3_0290_subunit  (cytoplasm)

9267. r_PAS_chr3_0290_subunit_degradation
   340 H2O + 340 ATP + PAS_chr3_0290_subunit → 340 H+ + 340 Phosphate + 7 L-Glutamine + 10 L-Glutamate + 340 ADP + 6 L-Methionine + 36 L-Serine + 14 L-Alanine + 9 L-Aspartate + 20 Glycine + 10 L-Asparagine + 20 L-Arginine + 2 L-Tryptophan + 13 L-Phenylalanine + 15 L-Lysine + 3 L-Tyrosine + 23 L-Threonine + 33 L-Leucine + 2 L-Histidine + 19 L-Valine + 12 L-Proline + 9 L-Isoleucine  (cytoplasm)

9268. PAS chr3 0290 OG M1 M8 GLNG Golgi N linked glycosylation I sec Och1p complex
   GDP-D-mannose + PAS_chr3_0290_OG_M1_M8 → GDP + PAS_chr3_0290_OG_M1_M8_GNG_G1  (Golgi)

9269. PAS chr3 0290 OG M1 M8 GLNG Golgi N linked glycosylation II sec MPOLI complex
   1.8 GDP-D-mannose + PAS_chr3_0290_OG_M1_M8_GNG_G1 → 1.8 GDP + PAS_chr3_0290_OG_M1_M8_GNG_G2  (Golgi)

9270. PAS chr3 0290 OG M1 M8 GLNG Golgi N linked glycosylation III sec MPoLII complex
   6 GDP-D-mannose + PAS_chr3_0290_OG_M1_M8_GNG_G2 → 6 GDP + PAS_chr3_0290_OG_M1_M8_GNG_G3  (Golgi)

9271. PAS chr3 0290 OG M1 M8 GLNG Golgi N linked glycosylation II sec Mnn2pA complex
   0.2 GDP-D-mannose + PAS_chr3_0290_OG_M1_M8_GNG_G3 → 0.2 GDP + PAS_chr3_0290_OG_M1_M8_GNG_G4  (Golgi)

9272. PAS chr3 0290 OG M1 M8 GNG G4 GLOG Golgi O linked manosylation I sec KTR complex
   6 GDP-D-mannose + PAS_chr3_0290_OG_M1_M8_GNG_G4 → 6 GDP + PAS_chr3_0290_OG_M1_M8_GNG_G4_GOG_G1  (Golgi)

9273. PAS_chr3_0290_OG_M1_M8_GNG_G4_GOG_G1 Mature
   PAS_chr3_0290_OG_M1_M8_GNG_G4_GOG_G1 → PAS_chr3_0290_OG_M1_M8_GNG_G4_GOG_G1_mature  (Golgi)

9274. PAS chr3 0290 OG M1 M8 GLNG Golgi N linked glycosylation II sec Mnn2pB complex
   0.2 GDP-D-mannose + PAS_chr3_0290_OG_M1_M8_GNG_G3 → 0.2 GDP + PAS_chr3_0290_OG_M1_M8_GNG_G4  (Golgi)

9275. PAS chr3 0290 OG M1 M8 GLNG Golgi N linked glycosylation II sec Mnn2pC complex
   0.2 GDP-D-mannose + PAS_chr3_0290_OG_M1_M8_GNG_G3 → 0.2 GDP + PAS_chr3_0290_OG_M1_M8_GNG_G4  (Golgi)

9276. PAS_chr3_0344 folding into n
   PAS_chr3_0344_peptide → PAS_chr3_0344_folding  (nucleus)

9277. PAS_chr3_0344 Misfolding
   PAS_chr3_0344_folding → PAS_chr3_0344_misfolding  (nucleus)

9278. PAS_chr3_0344 Misfolding
   PAS_chr3_0344_misfolding → PAS_chr3_0344_subunit  (nucleus)

9279. PAS_chr3_0573 folding into n
   PAS_chr3_0573_peptide → PAS_chr3_0573_folding  (nucleus)

9280. PAS_chr3_0573 Misfolding
   PAS_chr3_0573_folding → PAS_chr3_0573_misfolding  (nucleus)

9281. PAS_chr3_0573 Misfolding
   PAS_chr3_0573_misfolding → PAS_chr3_0573_subunit  (nucleus)

9282. PAS_chr3_0681 folding into m
   PAS_chr3_0681_peptide → PAS_chr3_0681_folding  (mitochondrion)

9283. PAS_chr3_0681 Misfolding
   PAS_chr3_0681_folding → PAS_chr3_0681_misfolding  (mitochondrion)

9284. PAS_chr3_0681 Misfolding
   PAS_chr3_0681_misfolding → PAS_chr3_0681_subunit  (mitochondrion)

9285. PAS_chr3_0683 folding into n
   PAS_chr3_0683_peptide → PAS_chr3_0683_folding  (nucleus)

9286. PAS_chr3_0683 Misfolding
   PAS_chr3_0683_folding → PAS_chr3_0683_misfolding  (nucleus)

9287. PAS_chr3_0683 Misfolding
   PAS_chr3_0683_misfolding → PAS_chr3_0683_subunit  (nucleus)

9288. PAS_chr3_0684 folding into n
   PAS_chr3_0684_peptide → PAS_chr3_0684_folding  (nucleus)

9289. PAS_chr3_0684 Misfolding
   PAS_chr3_0684_folding → PAS_chr3_0684_misfolding  (nucleus)

9290. PAS_chr3_0684 Misfolding
   PAS_chr3_0684_misfolding → PAS_chr3_0684_subunit  (nucleus)

9291. PAS_chr3_0722 folding into n
   PAS_chr3_0722_peptide → PAS_chr3_0722_folding  (nucleus)

9292. PAS_chr3_0722 Misfolding
   PAS_chr3_0722_folding → PAS_chr3_0722_misfolding  (nucleus)

9293. PAS_chr3_0722 Misfolding
   PAS_chr3_0722_misfolding → PAS_chr3_0722_subunit  (nucleus)

9294. PAS_chr3_0738 folding into n
   PAS_chr3_0738_peptide → PAS_chr3_0738_folding  (nucleus)

9295. PAS_chr3_0738 Misfolding
   PAS_chr3_0738_folding → PAS_chr3_0738_misfolding  (nucleus)

9296. PAS_chr3_0738 Misfolding
   PAS_chr3_0738_misfolding → PAS_chr3_0738_subunit  (nucleus)

9297. PAS_chr3_0757 folding into n
   PAS_chr3_0757_peptide → PAS_chr3_0757_folding  (nucleus)

9298. PAS_chr3_0757 Misfolding
   PAS_chr3_0757_folding → PAS_chr3_0757_misfolding  (nucleus)

9299. PAS_chr3_0757 Misfolding
   PAS_chr3_0757_misfolding → PAS_chr3_0757_subunit  (nucleus)

9300. PAS_chr3_0782 folding into n
   PAS_chr3_0782_peptide → PAS_chr3_0782_folding  (nucleus)

9301. PAS_chr3_0782 Misfolding
   PAS_chr3_0782_folding → PAS_chr3_0782_misfolding  (nucleus)

9302. PAS_chr3_0782 Misfolding
   PAS_chr3_0782_misfolding → PAS_chr3_0782_subunit  (nucleus)

9303. PAS_chr3_0785 folding into n
   PAS_chr3_0785_peptide → PAS_chr3_0785_folding  (nucleus)

9304. PAS_chr3_0785 Misfolding
   PAS_chr3_0785_folding → PAS_chr3_0785_misfolding  (nucleus)

9305. PAS_chr3_0785 Misfolding
   PAS_chr3_0785_misfolding → PAS_chr3_0785_subunit  (nucleus)

9306. PAS_chr3_0818 folding into n
   PAS_chr3_0818_peptide → PAS_chr3_0818_folding  (nucleus)

9307. PAS_chr3_0818 Misfolding
   PAS_chr3_0818_folding → PAS_chr3_0818_misfolding  (nucleus)

9308. PAS_chr3_0818 Misfolding
   PAS_chr3_0818_misfolding → PAS_chr3_0818_subunit  (nucleus)

9309. PAS_chr3_0846 folding into n
   PAS_chr3_0846_peptide → PAS_chr3_0846_folding  (nucleus)

9310. PAS_chr3_0846 Misfolding
   PAS_chr3_0846_folding → PAS_chr3_0846_misfolding  (nucleus)

9311. PAS_chr3_0846 Misfolding
   PAS_chr3_0846_misfolding → PAS_chr3_0846_subunit  (nucleus)

9312. PAS_chr3_0903 folding into n
   PAS_chr3_0903_peptide → PAS_chr3_0903_folding  (nucleus)

9313. PAS_chr3_0903 Misfolding
   PAS_chr3_0903_folding → PAS_chr3_0903_misfolding  (nucleus)

9314. PAS_chr3_0903 Misfolding
   PAS_chr3_0903_misfolding → PAS_chr3_0903_subunit  (nucleus)

9315. PAS_chr3_0991 folding into n
   PAS_chr3_0991_peptide → PAS_chr3_0991_folding  (nucleus)

9316. PAS_chr3_0991 Misfolding
   PAS_chr3_0991_folding → PAS_chr3_0991_misfolding  (nucleus)

9317. PAS_chr3_0991 Misfolding
   PAS_chr3_0991_misfolding → PAS_chr3_0991_subunit  (nucleus)

9318. PAS_chr3_1036 folding into n
   PAS_chr3_1036_peptide → PAS_chr3_1036_folding  (nucleus)

9319. PAS_chr3_1036 Misfolding
   PAS_chr3_1036_folding → PAS_chr3_1036_misfolding  (nucleus)

9320. PAS_chr3_1036 Misfolding
   PAS_chr3_1036_misfolding → PAS_chr3_1036_subunit  (nucleus)

9321. PAS_chr3_1041 folding into n
   PAS_chr3_1041_peptide → PAS_chr3_1041_folding  (nucleus)

9322. PAS_chr3_1041 Misfolding
   PAS_chr3_1041_folding → PAS_chr3_1041_misfolding  (nucleus)

9323. PAS_chr3_1041 Misfolding
   PAS_chr3_1041_misfolding → PAS_chr3_1041_subunit  (nucleus)

9324. PAS_chr3_1103 folding into n
   PAS_chr3_1103_peptide → PAS_chr3_1103_folding  (nucleus)

9325. PAS_chr3_1103 Misfolding
   PAS_chr3_1103_folding → PAS_chr3_1103_misfolding  (nucleus)

9326. PAS_chr3_1103 Misfolding
   PAS_chr3_1103_misfolding → PAS_chr3_1103_subunit  (nucleus)

9327. PAS_chr3_1118 folding into n
   PAS_chr3_1118_peptide → PAS_chr3_1118_folding  (nucleus)

9328. PAS_chr3_1118 Misfolding
   PAS_chr3_1118_folding → PAS_chr3_1118_misfolding  (nucleus)

9329. PAS_chr3_1118 Misfolding
   PAS_chr3_1118_misfolding → PAS_chr3_1118_subunit  (nucleus)

9330. PAS_chr3_1129 folding into n
   PAS_chr3_1129_peptide → PAS_chr3_1129_folding  (nucleus)

9331. PAS_chr3_1129 Misfolding
   PAS_chr3_1129_folding → PAS_chr3_1129_misfolding  (nucleus)

9332. PAS_chr3_1129 Misfolding
   PAS_chr3_1129_misfolding → PAS_chr3_1129_subunit  (nucleus)

9333. PAS_chr4_0030 folding into n
   PAS_chr4_0030_peptide → PAS_chr4_0030_folding  (nucleus)

9334. PAS_chr4_0030 Misfolding
   PAS_chr4_0030_folding → PAS_chr4_0030_misfolding  (nucleus)

9335. PAS_chr4_0030 Misfolding
   PAS_chr4_0030_misfolding → PAS_chr4_0030_subunit  (nucleus)

9336. PAS_chr4_0105 folding into n
   PAS_chr4_0105_peptide → PAS_chr4_0105_folding  (nucleus)

9337. PAS_chr4_0105 Misfolding
   PAS_chr4_0105_folding → PAS_chr4_0105_misfolding  (nucleus)

9338. PAS_chr4_0105 Misfolding
   PAS_chr4_0105_misfolding → PAS_chr4_0105_subunit  (nucleus)

9339. PAS_chr4_0185 folding into n
   PAS_chr4_0185_peptide → PAS_chr4_0185_folding  (nucleus)

9340. PAS_chr4_0185 Misfolding
   PAS_chr4_0185_folding → PAS_chr4_0185_misfolding  (nucleus)

9341. PAS_chr4_0185 Misfolding
   PAS_chr4_0185_misfolding → PAS_chr4_0185_subunit  (nucleus)

9342. PAS_chr4_0231 folding into n
   PAS_chr4_0231_peptide → PAS_chr4_0231_folding  (nucleus)

9343. PAS_chr4_0231 Misfolding
   PAS_chr4_0231_folding → PAS_chr4_0231_misfolding  (nucleus)

9344. PAS_chr4_0231 Misfolding
   PAS_chr4_0231_misfolding → PAS_chr4_0231_subunit  (nucleus)

9345. PAS_chr4_0258 folding into n
   PAS_chr4_0258_peptide → PAS_chr4_0258_folding  (nucleus)

9346. PAS_chr4_0258 Misfolding
   PAS_chr4_0258_folding → PAS_chr4_0258_misfolding  (nucleus)

9347. PAS_chr4_0258 Misfolding
   PAS_chr4_0258_misfolding → PAS_chr4_0258_subunit  (nucleus)

9348. PAS_chr4_0278 folding into n
   PAS_chr4_0278_peptide → PAS_chr4_0278_folding  (nucleus)

9349. PAS_chr4_0278 Misfolding
   PAS_chr4_0278_folding → PAS_chr4_0278_misfolding  (nucleus)

9350. PAS_chr4_0278 Misfolding
   PAS_chr4_0278_misfolding → PAS_chr4_0278_subunit  (nucleus)

9351. PAS_chr4_0299 folding into n
   PAS_chr4_0299_peptide → PAS_chr4_0299_folding  (nucleus)

9352. PAS_chr4_0299 Misfolding
   PAS_chr4_0299_folding → PAS_chr4_0299_misfolding  (nucleus)

9353. PAS_chr4_0299 Misfolding
   PAS_chr4_0299_misfolding → PAS_chr4_0299_subunit  (nucleus)

9354. PAS_chr4_0423 folding into n
   PAS_chr4_0423_peptide → PAS_chr4_0423_folding  (nucleus)

9355. PAS_chr4_0423 Misfolding
   PAS_chr4_0423_folding → PAS_chr4_0423_misfolding  (nucleus)

9356. PAS_chr4_0423 Misfolding
   PAS_chr4_0423_misfolding → PAS_chr4_0423_subunit  (nucleus)

9357. PAS_chr4_0464 folding into n
   PAS_chr4_0464_peptide → PAS_chr4_0464_folding  (nucleus)

9358. PAS_chr4_0464 Misfolding
   PAS_chr4_0464_folding → PAS_chr4_0464_misfolding  (nucleus)

9359. PAS_chr4_0464 Misfolding
   PAS_chr4_0464_misfolding → PAS_chr4_0464_subunit  (nucleus)

9360. PAS_chr4_0512 folding into n
   PAS_chr4_0512_peptide → PAS_chr4_0512_folding  (nucleus)

9361. PAS_chr4_0512 Misfolding
   PAS_chr4_0512_folding → PAS_chr4_0512_misfolding  (nucleus)

9362. PAS_chr4_0512 Misfolding
   PAS_chr4_0512_misfolding → PAS_chr4_0512_subunit  (nucleus)

9363. PAS_chr4_0547 folding into n
   PAS_chr4_0547_peptide → PAS_chr4_0547_folding  (nucleus)

9364. PAS_chr4_0547 Misfolding
   PAS_chr4_0547_folding → PAS_chr4_0547_misfolding  (nucleus)

9365. PAS_chr4_0547 Misfolding
   PAS_chr4_0547_misfolding → PAS_chr4_0547_subunit  (nucleus)

9366. PAS_chr4_0661 folding into n
   PAS_chr4_0661_peptide → PAS_chr4_0661_folding  (nucleus)

9367. PAS_chr4_0661 Misfolding
   PAS_chr4_0661_folding → PAS_chr4_0661_misfolding  (nucleus)

9368. PAS_chr4_0661 Misfolding
   PAS_chr4_0661_misfolding → PAS_chr4_0661_subunit  (nucleus)

9369. PAS_chr4_0667 folding into n
   PAS_chr4_0667_peptide → PAS_chr4_0667_folding  (nucleus)

9370. PAS_chr4_0667 Misfolding
   PAS_chr4_0667_folding → PAS_chr4_0667_misfolding  (nucleus)

9371. PAS_chr4_0667 Misfolding
   PAS_chr4_0667_misfolding → PAS_chr4_0667_subunit  (nucleus)

9372. PAS_chr4_0701 folding into n
   PAS_chr4_0701_peptide → PAS_chr4_0701_folding  (nucleus)

9373. PAS_chr4_0701 Misfolding
   PAS_chr4_0701_folding → PAS_chr4_0701_misfolding  (nucleus)

9374. PAS_chr4_0701 Misfolding
   PAS_chr4_0701_misfolding → PAS_chr4_0701_subunit  (nucleus)

9375. PAS_chr4_0716 folding into n
   PAS_chr4_0716_peptide → PAS_chr4_0716_folding  (nucleus)

9376. PAS_chr4_0716 Misfolding
   PAS_chr4_0716_folding → PAS_chr4_0716_misfolding  (nucleus)

9377. PAS_chr4_0716 Misfolding
   PAS_chr4_0716_misfolding → PAS_chr4_0716_subunit  (nucleus)

9378. PAS_chr4_0717 folding into n
   PAS_chr4_0717_peptide → PAS_chr4_0717_folding  (nucleus)

9379. PAS_chr4_0717 Misfolding
   PAS_chr4_0717_folding → PAS_chr4_0717_misfolding  (nucleus)

9380. PAS_chr4_0717 Misfolding
   PAS_chr4_0717_misfolding → PAS_chr4_0717_subunit  (nucleus)

9381. PAS_chr4_0728 folding into n
   PAS_chr4_0728_peptide → PAS_chr4_0728_folding  (nucleus)

9382. PAS_chr4_0728 Misfolding
   PAS_chr4_0728_folding → PAS_chr4_0728_misfolding  (nucleus)

9383. PAS_chr4_0728 Misfolding
   PAS_chr4_0728_misfolding → PAS_chr4_0728_subunit  (nucleus)

9384. PAS_chr4_0742 folding into n
   PAS_chr4_0742_peptide → PAS_chr4_0742_folding  (nucleus)

9385. PAS_chr4_0742 Misfolding
   PAS_chr4_0742_folding → PAS_chr4_0742_misfolding  (nucleus)

9386. PAS_chr4_0742 Misfolding
   PAS_chr4_0742_misfolding → PAS_chr4_0742_subunit  (nucleus)

9387. PAS_chr4_0750 folding into n
   PAS_chr4_0750_peptide → PAS_chr4_0750_folding  (nucleus)

9388. PAS_chr4_0750 Misfolding
   PAS_chr4_0750_folding → PAS_chr4_0750_misfolding  (nucleus)

9389. PAS_chr4_0750 Misfolding
   PAS_chr4_0750_misfolding → PAS_chr4_0750_subunit  (nucleus)

9390. PAS_chr4_0761 folding into n
   PAS_chr4_0761_peptide → PAS_chr4_0761_folding  (nucleus)

9391. PAS_chr4_0761 Misfolding
   PAS_chr4_0761_folding → PAS_chr4_0761_misfolding  (nucleus)

9392. PAS_chr4_0761 Misfolding
   PAS_chr4_0761_misfolding → PAS_chr4_0761_subunit  (nucleus)

9393. PAS_chr4_0803 folding into n
   PAS_chr4_0803_peptide → PAS_chr4_0803_folding  (nucleus)

9394. PAS_chr4_0803 Misfolding
   PAS_chr4_0803_folding → PAS_chr4_0803_misfolding  (nucleus)

9395. PAS_chr4_0803 Misfolding
   PAS_chr4_0803_misfolding → PAS_chr4_0803_subunit  (nucleus)

9396. PAS_chr4_0831 folding into n
   PAS_chr4_0831_peptide → PAS_chr4_0831_folding  (nucleus)

9397. PAS_chr4_0831 Misfolding
   PAS_chr4_0831_folding → PAS_chr4_0831_misfolding  (nucleus)

9398. PAS_chr4_0831 Misfolding
   PAS_chr4_0831_misfolding → PAS_chr4_0831_subunit  (nucleus)

9399. PAS_chr4_0872 folding into n
   PAS_chr4_0872_peptide → PAS_chr4_0872_folding  (nucleus)

9400. PAS_chr4_0872 Misfolding
   PAS_chr4_0872_folding → PAS_chr4_0872_misfolding  (nucleus)

9401. PAS_chr4_0872 Misfolding
   PAS_chr4_0872_misfolding → PAS_chr4_0872_subunit  (nucleus)

9402. PAS_chr4_0901 folding into n
   PAS_chr4_0901_peptide → PAS_chr4_0901_folding  (nucleus)

9403. PAS_chr4_0901 Misfolding
   PAS_chr4_0901_folding → PAS_chr4_0901_misfolding  (nucleus)

9404. PAS_chr4_0901 Misfolding
   PAS_chr4_0901_misfolding → PAS_chr4_0901_subunit  (nucleus)

9405. PAS_chr4_0930 folding into n
   PAS_chr4_0930_peptide → PAS_chr4_0930_folding  (nucleus)

9406. PAS_chr4_0930 Misfolding
   PAS_chr4_0930_folding → PAS_chr4_0930_misfolding  (nucleus)

9407. PAS_chr4_0930 Misfolding
   PAS_chr4_0930_misfolding → PAS_chr4_0930_subunit  (nucleus)

9408. PAS_chr4_0952 folding into n
   PAS_chr4_0952_peptide → PAS_chr4_0952_folding  (nucleus)

9409. PAS_chr4_0952 Misfolding
   PAS_chr4_0952_folding → PAS_chr4_0952_misfolding  (nucleus)

9410. PAS_chr4_0952 Misfolding
   PAS_chr4_0952_misfolding → PAS_chr4_0952_subunit  (nucleus)

9411. PAS_chr4_0966 folding into n
   PAS_chr4_0966_peptide → PAS_chr4_0966_folding  (nucleus)

9412. PAS_chr4_0966 Misfolding
   PAS_chr4_0966_folding → PAS_chr4_0966_misfolding  (nucleus)

9413. PAS_chr4_0966 Misfolding
   PAS_chr4_0966_misfolding → PAS_chr4_0966_subunit  (nucleus)

9414. r_PAS_c121_0005_subunit_degradation
   533 H2O + 533 ATP + PAS_c121_0005_subunit → 533 H+ + 533 Phosphate + 9 L-Glutamine + 43 L-Glutamate + 533 ADP + 3 L-Methionine + 40 L-Serine + 21 L-Alanine + 32 L-Aspartate + 11 Glycine + 12 L-Asparagine + 18 L-Arginine + 17 L-Phenylalanine + 48 L-Lysine + 11 L-Tyrosine + 22 L-Threonine + 2 L-Cysteine + 37 L-Leucine + 6 L-Histidine + 36 L-Valine + 23 L-Proline + 20 L-Isoleucine  (cytoplasm)

9415. r_PAS_chr1-1_0004_subunit_degradation
   1218 H2O + 1218 ATP + PAS_chr1-1_0004_subunit → 1218 H+ + 1218 Phosphate + 28 L-Glutamine + 48 L-Glutamate + 1218 ADP + 18 L-Methionine + 84 L-Serine + 52 L-Alanine + 53 L-Aspartate + 61 Glycine + 56 L-Asparagine + 40 L-Arginine + 9 L-Tryptophan + 51 L-Phenylalanine + 61 L-Lysine + 23 L-Tyrosine + 73 L-Threonine + 9 L-Cysteine + 77 L-Leucine + 26 L-Histidine + 74 L-Valine + 34 L-Proline + 61 L-Isoleucine  (cytoplasm)

9416. r_PAS_chr1-1_0022_subunit_degradation
   477 H2O + 477 ATP + PAS_chr1-1_0022_subunit → 477 H+ + 477 Phosphate + 12 L-Glutamine + 49 L-Glutamate + 477 ADP + 6 L-Methionine + 21 L-Serine + 15 L-Alanine + 38 L-Aspartate + 11 Glycine + 9 L-Asparagine + 10 L-Arginine + 8 L-Tryptophan + 12 L-Phenylalanine + 42 L-Lysine + 13 L-Tyrosine + 19 L-Threonine + 2 L-Cysteine + 38 L-Leucine + 7 L-Histidine + 14 L-Valine + 20 L-Proline + 22 L-Isoleucine  (cytoplasm)

9417. r_PAS_chr1-1_0046_subunit_degradation
   370 H2O + 370 ATP + PAS_chr1-1_0046_subunit → 370 H+ + 370 Phosphate + 13 L-Glutamine + 20 L-Glutamate + 370 ADP + 4 L-Methionine + 19 L-Serine + 15 L-Alanine + 20 L-Aspartate + 11 Glycine + 12 L-Asparagine + 26 L-Arginine + L-Tryptophan + 13 L-Phenylalanine + 18 L-Lysine + 7 L-Tyrosine + 17 L-Threonine + L-Cysteine + 30 L-Leucine + 10 L-Histidine + 25 L-Valine + 13 L-Proline + 11 L-Isoleucine  (cytoplasm)

9418. r_PAS_chr1-1_0058_subunit_degradation
   650 H2O + 650 ATP + PAS_chr1-1_0058_subunit → 650 H+ + 650 Phosphate + 16 L-Glutamine + 41 L-Glutamate + 650 ADP + 10 L-Methionine + 40 L-Serine + 46 L-Alanine + 35 L-Aspartate + 28 Glycine + 22 L-Asparagine + 26 L-Arginine + 6 L-Tryptophan + 12 L-Phenylalanine + 58 L-Lysine + 8 L-Tyrosine + 21 L-Threonine + L-Cysteine + 48 L-Leucine + 4 L-Histidine + 30 L-Valine + 22 L-Proline + 27 L-Isoleucine  (cytoplasm)

9419. r_PAS_chr1-1_0061_subunit_degradation
   709 H2O + 709 ATP + PAS_chr1-1_0061_subunit → 709 H+ + 709 Phosphate + 23 L-Glutamine + 32 L-Glutamate + 709 ADP + 11 L-Methionine + 43 L-Serine + 38 L-Alanine + 32 L-Aspartate + 35 Glycine + 28 L-Asparagine + 27 L-Arginine + 2 L-Tryptophan + 24 L-Phenylalanine + 51 L-Lysine + 15 L-Tyrosine + 34 L-Threonine + 4 L-Cysteine + 54 L-Leucine + 7 L-Histidine + 29 L-Valine + 21 L-Proline + 37 L-Isoleucine  (cytoplasm)

9420. r_PAS_chr1-1_0065_subunit_degradation
   923 H2O + 923 ATP + PAS_chr1-1_0065_subunit → 923 H+ + 923 Phosphate + 19 L-Glutamine + 48 L-Glutamate + 923 ADP + 6 L-Methionine + 79 L-Serine + 31 L-Alanine + 38 L-Aspartate + 30 Glycine + 48 L-Asparagine + 17 L-Arginine + 3 L-Tryptophan + 30 L-Phenylalanine + 60 L-Lysine + 20 L-Tyrosine + 45 L-Threonine + 4 L-Cysteine + 86 L-Leucine + 13 L-Histidine + 56 L-Valine + 28 L-Proline + 50 L-Isoleucine  (cytoplasm)

9421. r_PAS_chr1-1_0088_subunit_degradation
   258 H2O + 258 ATP + PAS_chr1-1_0088_subunit → 258 H+ + 258 Phosphate + 12 L-Glutamine + 17 L-Glutamate + 258 ADP + 5 L-Methionine + 13 L-Serine + 12 L-Alanine + 12 L-Aspartate + 11 Glycine + 12 L-Asparagine + 8 L-Arginine + 4 L-Tryptophan + 2 L-Phenylalanine + 26 L-Lysine + 5 L-Tyrosine + 12 L-Threonine + 18 L-Leucine + 11 L-Valine + 12 L-Proline + 8 L-Isoleucine  (cytoplasm)

9422. r_PAS_chr1-1_0179_subunit_degradation
   1547 H2O + 1547 ATP + PAS_chr1-1_0179_subunit → 1547 H+ + 1547 Phosphate + 44 L-Glutamine + 125 L-Glutamate + 1547 ADP + 26 L-Methionine + 69 L-Serine + 73 L-Alanine + 94 L-Aspartate + 66 Glycine + 57 L-Asparagine + 65 L-Arginine + 11 L-Tryptophan + 49 L-Phenylalanine + 125 L-Lysine + 33 L-Tyrosine + 60 L-Threonine + 3 L-Cysteine + 95 L-Leucine + 20 L-Histidine + 71 L-Valine + 54 L-Proline + 51 L-Isoleucine  (cytoplasm)

9423. r_PAS_chr1-1_0187_subunit_degradation
   6435 H2O + 6435 ATP + PAS_chr1-1_0187_subunit → 6435 H+ + 6435 Phosphate + 226 L-Glutamine + 424 L-Glutamate + 6435 ADP + 86 L-Methionine + 432 L-Serine + 296 L-Alanine + 356 L-Aspartate + 203 Glycine + 286 L-Asparagine + 189 L-Arginine + 46 L-Tryptophan + 239 L-Phenylalanine + 319 L-Lysine + 120 L-Tyrosine + 250 L-Threonine + 41 L-Cysteine + 558 L-Leucine + 89 L-Histidine + 312 L-Valine + 179 L-Proline + 300 L-Isoleucine  (cytoplasm)

9424. r_PAS_chr1-1_0291_subunit_degradation
   530 H2O + 530 ATP + PAS_chr1-1_0291_subunit → 530 H+ + 530 Phosphate + 17 L-Glutamine + 39 L-Glutamate + 530 ADP + 15 L-Methionine + 27 L-Serine + 19 L-Alanine + 23 L-Aspartate + 15 Glycine + 27 L-Asparagine + 22 L-Arginine + 5 L-Phenylalanine + 52 L-Lysine + 10 L-Tyrosine + 15 L-Threonine + 4 L-Cysteine + 35 L-Leucine + 9 L-Histidine + 31 L-Valine + 19 L-Proline + 25 L-Isoleucine  (cytoplasm)

9425. r_PAS_chr1-1_0292_subunit_degradation
   621 H2O + 621 ATP + PAS_chr1-1_0292_subunit → 621 H+ + 621 Phosphate + 19 L-Glutamine + 33 L-Glutamate + 621 ADP + 13 L-Methionine + 33 L-Serine + 34 L-Alanine + 28 L-Aspartate + 23 Glycine + 14 L-Asparagine + 28 L-Arginine + 15 L-Phenylalanine + 44 L-Lysine + 13 L-Tyrosine + 29 L-Threonine + 5 L-Cysteine + 49 L-Leucine + 8 L-Histidine + 31 L-Valine + 26 L-Proline + 34 L-Isoleucine  (cytoplasm)

9426. r_PAS_chr1-1_0331_subunit_degradation
   408 H2O + 408 ATP + PAS_chr1-1_0331_subunit → 408 H+ + 408 Phosphate + 14 L-Glutamine + 26 L-Glutamate + 408 ADP + 7 L-Methionine + 11 L-Serine + 15 L-Alanine + 21 L-Aspartate + 15 Glycine + 15 L-Asparagine + 23 L-Arginine + 4 L-Tryptophan + 11 L-Phenylalanine + 42 L-Lysine + 7 L-Tyrosine + 12 L-Threonine + 4 L-Cysteine + 27 L-Leucine + 6 L-Histidine + 23 L-Valine + 18 L-Proline + 14 L-Isoleucine  (cytoplasm)

9427. r_PAS_chr1-1_0335_subunit_degradation
   323 H2O + 323 ATP + PAS_chr1-1_0335_subunit → 323 H+ + 323 Phosphate + 9 L-Glutamine + 15 L-Glutamate + 323 ADP + 6 L-Methionine + 24 L-Serine + 16 L-Alanine + 17 L-Aspartate + 8 Glycine + 6 L-Asparagine + 14 L-Arginine + L-Tryptophan + 7 L-Phenylalanine + 21 L-Lysine + 4 L-Tyrosine + 16 L-Threonine + 6 L-Cysteine + 26 L-Leucine + 7 L-Histidine + 21 L-Valine + 10 L-Proline + 16 L-Isoleucine  (cytoplasm)

9428. r_PAS_chr1-1_0349_subunit_degradation
   397 H2O + 397 ATP + PAS_chr1-1_0349_subunit → 397 H+ + 397 Phosphate + 14 L-Glutamine + 19 L-Glutamate + 397 ADP + 7 L-Methionine + 26 L-Serine + 16 L-Alanine + 17 L-Aspartate + 12 Glycine + 9 L-Asparagine + 13 L-Arginine + L-Tryptophan + 17 L-Phenylalanine + 36 L-Lysine + 8 L-Tyrosine + 15 L-Threonine + 5 L-Cysteine + 32 L-Leucine + 10 L-Histidine + 16 L-Valine + 12 L-Proline + 22 L-Isoleucine  (cytoplasm)

9429. r_PAS_chr1-1_0377_subunit_degradation
   679 H2O + 679 ATP + PAS_chr1-1_0377_subunit → 679 H+ + 679 Phosphate + 20 L-Glutamine + 32 L-Glutamate + 679 ADP + 14 L-Methionine + 51 L-Serine + 20 L-Alanine + 38 L-Aspartate + 17 Glycine + 28 L-Asparagine + 23 L-Arginine + 2 L-Tryptophan + 19 L-Phenylalanine + 50 L-Lysine + 14 L-Tyrosine + 34 L-Threonine + 10 L-Cysteine + 44 L-Leucine + 17 L-Histidine + 29 L-Valine + 29 L-Proline + 33 L-Isoleucine  (cytoplasm)

9430. r_PAS_chr1-1_0414_subunit_degradation
   275 H2O + 275 ATP + PAS_chr1-1_0414_subunit → 275 H+ + 275 Phosphate + 10 L-Glutamine + 20 L-Glutamate + 275 ADP + 2 L-Methionine + 13 L-Serine + 15 L-Alanine + 10 L-Aspartate + 4 Glycine + 11 L-Asparagine + 20 L-Arginine + 4 L-Phenylalanine + 42 L-Lysine + 2 L-Tyrosine + 8 L-Threonine + 16 L-Leucine + 4 L-Histidine + 14 L-Valine + 8 L-Proline + 10 L-Isoleucine  (cytoplasm)

9431. r_PAS_chr1-1_0443_subunit_degradation
   3322 H2O + 3322 ATP + PAS_chr1-1_0443_subunit → 3322 H+ + 3322 Phosphate + 118 L-Glutamine + 190 L-Glutamate + 3322 ADP + 52 L-Methionine + 222 L-Serine + 142 L-Alanine + 134 L-Aspartate + 65 Glycine + 119 L-Asparagine + 121 L-Arginine + 20 L-Tryptophan + 125 L-Phenylalanine + 165 L-Lysine + 93 L-Tyrosine + 123 L-Threonine + 41 L-Cysteine + 356 L-Leucine + 66 L-Histidine + 163 L-Valine + 71 L-Proline + 171 L-Isoleucine  (cytoplasm)

9432. r_PAS_chr1-3_0056_subunit_degradation
   165 H2O + 165 ATP + PAS_chr1-3_0056_subunit → 165 H+ + 165 Phosphate + 6 L-Glutamine + 16 L-Glutamate + 165 ADP + 5 L-Methionine + 9 L-Serine + 5 L-Alanine + 5 L-Aspartate + 5 Glycine + 5 L-Asparagine + 17 L-Arginine + 2 L-Tryptophan + 25 L-Lysine + 2 L-Tyrosine + 4 L-Threonine + 9 L-Leucine + L-Histidine + 4 L-Valine + 2 L-Proline + 6 L-Isoleucine  (cytoplasm)

9433. r_PAS_chr1-3_0110_subunit_degradation
   624 H2O + 624 ATP + PAS_chr1-3_0110_subunit → 624 H+ + 624 Phosphate + 29 L-Glutamine + 30 L-Glutamate + 624 ADP + 4 L-Methionine + 50 L-Serine + 35 L-Alanine + 29 L-Aspartate + 30 Glycine + 19 L-Asparagine + 20 L-Arginine + 4 L-Tryptophan + 15 L-Phenylalanine + 22 L-Lysine + 12 L-Tyrosine + 26 L-Threonine + 7 L-Cysteine + 55 L-Leucine + 14 L-Histidine + 36 L-Valine + 19 L-Proline + 25 L-Isoleucine  (cytoplasm)

9434. r_PAS_chr1-3_0112_subunit_degradation
   278 H2O + 278 ATP + PAS_chr1-3_0112_subunit → 278 H+ + 278 Phosphate + 6 L-Glutamine + 24 L-Glutamate + 278 ADP + 5 L-Methionine + 8 L-Serine + 14 L-Alanine + 13 L-Aspartate + 14 Glycine + 8 L-Asparagine + 15 L-Arginine + 8 L-Phenylalanine + 44 L-Lysine + 10 L-Threonine + 2 L-Cysteine + 16 L-Leucine + 4 L-Histidine + 8 L-Valine + 5 L-Proline + 11 L-Isoleucine  (cytoplasm)

9435. r_PAS_chr1-3_0123_subunit_degradation
   375 H2O + 375 ATP + PAS_chr1-3_0123_subunit → 375 H+ + 375 Phosphate + 19 L-Glutamine + 28 L-Glutamate + 375 ADP + 4 L-Methionine + 31 L-Serine + 11 L-Alanine + 25 L-Aspartate + 8 Glycine + 10 L-Asparagine + 24 L-Arginine + 13 L-Phenylalanine + 45 L-Lysine + 6 L-Tyrosine + 9 L-Threonine + 24 L-Leucine + 4 L-Histidine + 10 L-Valine + 8 L-Proline + 11 L-Isoleucine  (cytoplasm)

9436. r_PAS_chr1-3_0188_subunit_degradation
   585 H2O + 585 ATP + PAS_chr1-3_0188_subunit → 585 H+ + 585 Phosphate + 14 L-Glutamine + 27 L-Glutamate + 585 ADP + 6 L-Methionine + 59 L-Serine + 30 L-Alanine + 30 L-Aspartate + 25 Glycine + 24 L-Asparagine + 21 L-Arginine + 7 L-Tryptophan + 16 L-Phenylalanine + 25 L-Lysine + 8 L-Tyrosine + 24 L-Threonine + 2 L-Cysteine + 38 L-Leucine + 13 L-Histidine + 29 L-Valine + 19 L-Proline + 34 L-Isoleucine  (cytoplasm)

9437. r_PAS_chr1-3_0228_subunit_degradation
   370 H2O + 370 ATP + PAS_chr1-3_0228_subunit → 370 H+ + 370 Phosphate + 12 L-Glutamine + 30 L-Glutamate + 370 ADP + 5 L-Methionine + 15 L-Serine + 22 L-Alanine + 14 L-Aspartate + 18 Glycine + 13 L-Asparagine + 24 L-Arginine + 5 L-Tryptophan + 7 L-Phenylalanine + 49 L-Lysine + 15 L-Threonine + L-Cysteine + 23 L-Leucine + 5 L-Histidine + 12 L-Valine + 5 L-Proline + 11 L-Isoleucine  (cytoplasm)

9438. r_PAS_chr1-3_0272_subunit_degradation
   798 H2O + 798 ATP + PAS_chr1-3_0272_subunit → 798 H+ + 798 Phosphate + 26 L-Glutamine + 39 L-Glutamate + 798 ADP + 14 L-Methionine + 48 L-Serine + 38 L-Alanine + 45 L-Aspartate + 29 Glycine + 22 L-Asparagine + 37 L-Arginine + 6 L-Tryptophan + 21 L-Phenylalanine + 51 L-Lysine + 21 L-Tyrosine + 32 L-Threonine + 3 L-Cysteine + 75 L-Leucine + 10 L-Histidine + 40 L-Valine + 21 L-Proline + 37 L-Isoleucine  (cytoplasm)

9439. r_PAS_chr1-4_0211_subunit_degradation
   235 H2O + 235 ATP + PAS_chr1-4_0211_subunit → 235 H+ + 235 Phosphate + 5 L-Glutamine + 13 L-Glutamate + 235 ADP + 6 L-Methionine + 9 L-Serine + 13 L-Alanine + 7 L-Aspartate + 13 Glycine + 10 L-Asparagine + 10 L-Arginine + L-Tryptophan + 9 L-Phenylalanine + 13 L-Lysine + 10 L-Tyrosine + 11 L-Threonine + L-Cysteine + 17 L-Leucine + 4 L-Histidine + 14 L-Valine + 7 L-Proline + 9 L-Isoleucine  (cytoplasm)